Pyrimidine catabolism in Yersinia enterocolitica subsp palearctica YE 150
Subsystem of AGORA2 Yersinia enterocolitica subsp palearctica YE 150, a genome-scale metabolic model of Yersinia enterocolitica subsp palearctica YE 150, version 2.01. It holds 18 reactions and 22 genes.

1. ATP:2-deoxy-5-hydroxymethylcytidine-5-diphosphate phosphotransferase
   2-Deoxy-5-hydroxymethylcytidine-5-diphosphate + ATP <=> 2-Deoxy-5-hydroxymethylcytidine-5-triphosphate + ADP  (cytosol)
   Genes: WP_005159537.1

2. Cytosine Deaminase, EC 3.5.4.1
   cytosine + H2O + H+ => Ammonium + uracil  (cytosol)
   Genes: (WP_005159728.1 or YE150_RS05315) or WP_005162354.1

3. Pyrimidine-Nucleoside Phosphorylase (Uracil), EC 2.4.2.2, 2.4.2.3
   phosphate + Uridine <=> alpha-D-Ribose 1-phosphate + uracil  (cytosol)
   Genes: WP_005163896.1 or YE150_RS04290

4. dCTP aminohydrolase (dUMP-forming)
   dCTP + 2 H2O => dUMP + Ammonium + Diphosphate  (cytosol)
   Genes: WP_005162332.1 or YE150_RS12465

5. 5-Nucleotidase (dUMP), EC 3.1.3.5, 3.1.3.89
   dUMP + H2O => Deoxyuridine + phosphate  (cytosol)
   Genes: (YE150_RS11080 or YE150_RS11715) or YE150_RS09725

6. Dihydropyrimidinase (5, 6-Dihydrouracil), EC 3.5.2.2
   5,6-dihydrouracil + H2O => N-carbamoyl-beta-alaninate + H+  (cytosol)
   Genes: YE150_RS15525 or YE150_RS14305

7. DUTP Diphosphatase, EC 3.6.1.-, 3.6.1.23, 3.6.1.9
   dUTP + H2O => dUMP + H+ + Diphosphate  (cytosol)
   Genes: (WP_005164750.1 or YE150_RS06915) or (WP_005162886.1 or WP_005160817.1 or YE150_RS08670)

8. 5-Methylcytosine aminohydrolase, EC 3.5.4.1
   5-Methylcytosine + H2O + H+ => Ammonium + Thymine  (cytosol)
   Genes: (YE150_RS05315 or WP_005159728.1) or WP_005162354.1

9. Thymidine Phosphorylase, EC 2.4.2.2, 2.4.2.4
   phosphate + Thymidine <=> 2-Deoxy-D-ribose 1-phosphate + Thymine  (cytosol)
   Genes: WP_005159073.1 or YE150_RS02575

10. 5, 6-Dihydrothymine:NAD+ Oxidoreductase, EC 1.3.1.1
   H+ + NADH + Thymine => 5,6-dihydrothymine + NAD+  (cytosol)
   Genes: WP_005158166.1

11. Dihydropyrimidinase (Dihydrothymine), EC 3.5.2.2
   5,6-dihydrothymine + H2O => 3-Ureidoisobutyrate + H+  (cytosol)
   Genes: YE150_RS15525 or YE150_RS14305

12. 5-Nucleotidase (UMP), EC 3.1.3.5
   H2O + UMP => phosphate + Uridine  (cytosol)
   Genes: YE150_RS11080 or YE150_RS11715

13. 5-Nucleotidase (dCMP), EC 3.1.3.5, 3.1.3.89
   dCMP + H2O => Deoxycytidine + phosphate  (cytosol)
   Genes: YE150_RS11080 or YE150_RS11715

14. Deoxycytidine Deaminase, EC 3.5.4.5
   Deoxycytidine + H2O + H+ => Deoxyuridine + Ammonium  (cytosol)
   Genes: (YE150_RS12465 or WP_005162332.1) or YE150_RS11175

15. 5-Nucleotidase (CMP), EC 3.1.3.5, 3.1.3.91
   CMP + H2O => Cytidine + phosphate  (cytosol)
   Genes: YE150_RS11715 or YE150_RS11080

16. Cytidine Deaminase, EC 3.5.4.5
   Cytidine + H2O + H+ => Ammonium + Uridine  (cytosol)
   Genes: (WP_005162332.1 or YE150_RS12465) or YE150_RS11175

17. 5-Nucleotidase (dTMP), EC 3.1.3.35, 3.1.3.5, 3.1.3.89
   dTMP + H2O => phosphate + Thymidine  (cytosol)
   Genes: YE150_RS11080 or YE150_RS11715

18. 5, 6-Dihydrouracil:NAD+ Oxidoreductase, EC 1.3.1.1
   5,6-dihydrouracil + NAD+ => H+ + NADH + uracil  (cytosol)
   Genes: WP_005158166.1

Genes: WP_005159537.1, WP_005159728.1, YE150_RS05315, WP_005162354.1, WP_005162332.1, YE150_RS12465, YE150_RS11175, YE150_RS15525, YE150_RS14305, WP_005164750.1, YE150_RS06915, WP_005162886.1, WP_005160817.1, YE150_RS08670, YE150_RS11080, YE150_RS11715, YE150_RS09725, WP_005163896.1, YE150_RS04290, WP_005159073.1, YE150_RS02575, WP_005158166.1